# Cardiolipin Biosynthesis CL(16:0/i-17:0/23:0/a-25:0) (SMP0208816)

Organism: Homo sapiens
Category: Metabolite Pathway / Metabolic

## Summary
Cardiolipin (CL) is an important component of the inner mitochondrial membrane where it constitutes about 20% of the total lipid composition. It is essential for the optimal function of numerous enzymes that are involved in mitochondrial energy metabolism (Wikipedia). Cardiolipin biosynthesis occurs mainly in the mitochondria, but there also exists an alternative synthesis route for CDP-diacylglycerol that takes place in the endoplasmic reticulum. This second route may supplement this pathway. All membrane-localized enzymes are coloured dark green in the image. First, dihydroxyacetone phosphate (or glycerone phosphate) from glycolysis is used by the cytosolic enzyme glycerol-3-phosphate dehydrogenase [NAD(+)] to synthesize sn-glycerol 3-phosphate. Second, the mitochondrial outer membrane enzyme glycerol-3-phosphate acyltransferase esterifies an acyl-group to the sn-1 position of sn-glycerol 3-phosphate to form 1-acyl-sn-glycerol 3-phosphate (lysophosphatidic acid or LPA). Third, the enzyme 1-acyl-sn-glycerol-3-phosphate acyltransferase converts LPA into phosphatidic acid (PA or 1,2-diacyl-sn-glycerol 3-phosphate) by esterifying an acyl-group to the sn-2 position of the glycerol backbone. PA is then transferred to the inner mitochondrial membrane to continue cardiolipin synthesis. Fourth, magnesium-dependent phosphatidate cytidylyltransferase catalyzes the conversion of PA into CDP-diacylglycerol. Fifth, CDP-diacylglycerol--glycerol-3-phosphate 3-phosphatidyltransferase synthesizes phosphatidylglycerophosphate (PGP). Sixth, phosphatidylglycerophosphatase and protein-tyrosine phosphatase dephosphorylates PGP to form phosphatidylglycerol (PG). Last, cardiolipin synthase catalyzes the synthesis of cardiolipin by transferring a phosphatidyl group from a second CDP-diacylglycerol to PG. It requires a divalent metal cation cofactor.

## References
PMID 16678169, PMID 21173190, PMID 22409430, PMID 18238778, PMID 24549054, PMID 7772607, PMID 14702039, PMID 17974005